Pathway: Valine, leucine and isoleucine degradation - Endozoicomonas sp. GU-1
KEGG pathway eng00280
Organism: Endozoicomonas sp. GU-1 (Prokaryotes > Bacteria > other Gammaproteobacteria > Endozoicomonas)
Genes are placed on KEGG's reference pathway by orthology. The organism may not use every step.
Only part of this genome's gene assignments is listed here.
Class: Metabolism > Amino acid metabolism

Leucine degradation, leucine => acetoacetate + acetyl-CoA (module M00036, partly present):
(1) L-Leucine <=> 4-Methyl-2-oxopentanoate. L-Leucine + 2-Oxoglutarate <=> 4-Methyl-2-oxopentanoate + L-Glutamate (R01090, EC 2.6.1.42). Catalysed by branched-chain amino acid aminotransferase: O2T12_23090.
(2) 4-Methyl-2-oxopentanoate + Enzyme N6-(lipoyl)lysine => [Dihydrolipoyllysine-residue (2-methylpropanoyl)transferase] S-(3-methylbutanoyl)dihydrolipoyllysine. 4-Methyl-2-oxopentanoate + Thiamin diphosphate <=> 3-Methyl-1-hydroxybutyl-ThPP + CO2 (R07601, EC 1.2.4.4). Catalysed by 2-oxoisovalerate dehydrogenase E1 component subunit alpha: pdhA (O2T12_25575); 2-oxoisovalerate dehydrogenase E1 component subunit beta: O2T12_25570. Then: 3-Methyl-1-hydroxybutyl-ThPP + Enzyme N6-(lipoyl)lysine <=> [Dihydrolipoyllysine-residue (2-methylpropanoyl)transferase] S-(3-methylbutanoyl)dihydrolipoyllysine + Thiamin diphosphate (R07602, EC 1.2.4.4). Catalysed by 2-oxoisovalerate dehydrogenase E1 component subunit alpha: pdhA; 2-oxoisovalerate dehydrogenase E1 component subunit beta: O2T12_25570.
(3) [Dihydrolipoyllysine-residue (2-methylpropanoyl)transferase] S-(3-methylbutanoyl)dihydrolipoyllysine => 3-Methylbutanoyl-CoA + Enzyme N6-(dihydrolipoyl)lysine. 3-Methylbutanoyl-CoA + Enzyme N6-(dihydrolipoyl)lysine <=> CoA + [Dihydrolipoyllysine-residue (2-methylpropanoyl)transferase] S-(3-methylbutanoyl)dihydrolipoyllysine (R04097, EC 2.3.1.168). Catalysed by 2-oxoisovalerate dehydrogenase E2 component (dihydrolipoyl transacylase): O2T12_25565.
(4) Enzyme N6-(dihydrolipoyl)lysine => Enzyme N6-(lipoyl)lysine. Enzyme N6-(dihydrolipoyl)lysine + NAD+ <=> Enzyme N6-(lipoyl)lysine + NADH + H+ (R07618, EC 1.8.1.4). Catalysed by dihydrolipoyl dehydrogenase: lpdA (O2T12_16835).
(5) From the product of step 3: 3-Methylbutanoyl-CoA => 3-Methylcrotonyl-CoA. 3-Methylbutanoyl-CoA + FAD <=> 3-Methylcrotonyl-CoA + FADH2 (R04095, EC 1.3.8.4, 1.3.8.7). Catalysed by acyl-CoA dehydrogenase: O2T12_04120; isovaleryl-CoA dehydrogenase: O2T12_19520.
(6) 3-Methylcrotonyl-CoA => 3-Methylglutaconyl-CoA. ATP + 3-Methylcrotonyl-CoA + HCO3- <=> ADP + Orthophosphate + 3-Methylglutaconyl-CoA (R04138, EC 6.4.1.4). Catalysed by 3-methylcrotonyl-CoA carboxylase alpha subunit: O2T12_19535.
(7) 3-Methylglutaconyl-CoA <=> (S)-3-Hydroxy-3-methylglutaryl-CoA. (S)-3-Hydroxy-3-methylglutaryl-CoA <=> 3-Methylglutaconyl-CoA + H2O (R02085, EC 4.2.1.18). Catalysed by methylglutaconyl-CoA hydratase: O2T12_19530.
(8) (S)-3-Hydroxy-3-methylglutaryl-CoA => Acetoacetate. (S)-3-Hydroxy-3-methylglutaryl-CoA <=> Acetyl-CoA + Acetoacetate (R01360, EC 4.1.3.4). Catalysed by hydroxymethylglutaryl-CoA lyase: O2T12_19540.

Further reactions:
- 3-Methyl-2-oxobutanoic acid + Thiamin diphosphate => 2-Methyl-1-hydroxypropyl-ThPP. 3-Methyl-2-oxobutanoic acid + Thiamin diphosphate <=> 2-Methyl-1-hydroxypropyl-ThPP + CO2 (R07599, EC 1.2.4.4). Catalysed by 2-oxoisovalerate dehydrogenase E1 component subunit alpha: pdhA; 2-oxoisovalerate dehydrogenase E1 component subunit beta: O2T12_25570.
- 2-Methyl-1-hydroxypropyl-ThPP + Enzyme N6-(lipoyl)lysine <=> [Dihydrolipoyllysine-residue (2-methylpropanoyl)transferase] S-(2-methylpropanoyl)dihydrolipoyllysine + Thiamin diphosphate (R07600, EC 1.2.4.4). Catalysed by 2-oxoisovalerate dehydrogenase E1 component subunit alpha: pdhA; 2-oxoisovalerate dehydrogenase E1 component subunit beta: O2T12_25570.
- (S)-3-Methyl-2-oxopentanoic acid + Thiamin diphosphate => 2-Methyl-1-hydroxybutyl-ThPP. (S)-3-Methyl-2-oxopentanoic acid + Thiamin diphosphate <=> 2-Methyl-1-hydroxybutyl-ThPP + CO2 (R07603, EC 1.2.4.4). Catalysed by 2-oxoisovalerate dehydrogenase E1 component subunit alpha: pdhA; 2-oxoisovalerate dehydrogenase E1 component subunit beta: O2T12_25570.
- Enzyme N6-(lipoyl)lysine + 2-Methyl-1-hydroxybutyl-ThPP => [Dihydrolipoyllysine-residue (2-methylpropanoyl)transferase] S-(2-methylbutanoyl)dihydrolipoyllysine + Thiamin diphosphate. 2-Methyl-1-hydroxybutyl-ThPP + Enzyme N6-(lipoyl)lysine <=> [Dihydrolipoyllysine-residue (2-methylpropanoyl)transferase] S-(2-methylbutanoyl)dihydrolipoyllysine + Thiamin diphosphate (R07604, EC 1.2.4.4). Catalysed by 2-oxoisovalerate dehydrogenase E1 component subunit alpha: pdhA; 2-oxoisovalerate dehydrogenase E1 component subunit beta: O2T12_25570.
- [Dihydrolipoyllysine-residue (2-methylpropanoyl)transferase] S-(2-methylbutanoyl)dihydrolipoyllysine => (S)-2-Methylbutanoyl-CoA + Enzyme N6-(dihydrolipoyl)lysine. (S)-2-Methylbutanoyl-CoA + Enzyme N6-(dihydrolipoyl)lysine <=> CoA + [Dihydrolipoyllysine-residue (2-methylpropanoyl)transferase] S-(2-methylbutanoyl)dihydrolipoyllysine (R03174, EC 2.3.1.168). Catalysed by 2-oxoisovalerate dehydrogenase E2 component (dihydrolipoyl transacylase): O2T12_25565.
- (S)-2-Methylbutanoyl-CoA => 2-Methylbut-2-enoyl-CoA. (S)-2-Methylbutanoyl-CoA + Acceptor <=> 2-Methylbut-2-enoyl-CoA + Reduced acceptor (R03172, EC 1.3.8.7). Catalysed by acyl-CoA dehydrogenase: O2T12_04120.
- 2-Methylbut-2-enoyl-CoA => (2S,3S)-3-Hydroxy-2-methylbutanoyl-CoA. (2S,3S)-3-Hydroxy-2-methylbutanoyl-CoA <=> 2-Methylbut-2-enoyl-CoA + H2O (R04204, EC 4.2.1.17). Catalysed by 3-hydroxyacyl-CoA dehydrogenase / enoyl-CoA hydratase / 3-hydroxybutyryl-CoA epimerase / enoyl-CoA isomerase: fadB (O2T12_12680).
- (2S,3S)-3-Hydroxy-2-methylbutanoyl-CoA <=> 2-Methylacetoacetyl-CoA. (2S,3S)-3-Hydroxy-2-methylbutanoyl-CoA + NAD+ <=> 2-Methylacetoacetyl-CoA + NADH + H+ (R04203, EC 1.1.1.35). Catalysed by 3-hydroxyacyl-CoA dehydrogenase / enoyl-CoA hydratase / 3-hydroxybutyryl-CoA epimerase / enoyl-CoA isomerase: fadB.
- 2-Methylacetoacetyl-CoA => Propanoyl-CoA + Acetyl-CoA. Propanoyl-CoA + Acetyl-CoA <=> CoA + 2-Methylacetoacetyl-CoA (R00927, EC 2.3.1.16). Catalysed by acetyl-CoA acyltransferase: fadA (O2T12_12685).
- Acetyl-CoA <=> Acetoacetyl-CoA. 2 Acetyl-CoA <=> CoA + Acetoacetyl-CoA (R00238, EC 2.3.1.16, 2.3.1.9). Catalysed by acetyl-CoA C-acetyltransferase: O2T12_11455; acetyl-CoA acyltransferase: fadA.
- [Dihydrolipoyllysine-residue (2-methylpropanoyl)transferase] S-(2-methylpropanoyl)dihydrolipoyllysine => 2-Methylpropanoyl-CoA + Enzyme N6-(dihydrolipoyl)lysine. 2-Methylpropanoyl-CoA + Enzyme N6-(dihydrolipoyl)lysine <=> CoA + [Dihydrolipoyllysine-residue (2-methylpropanoyl)transferase] S-(2-methylpropanoyl)dihydrolipoyllysine (R02662, EC 2.3.1.168). Catalysed by 2-oxoisovalerate dehydrogenase E2 component (dihydrolipoyl transacylase): O2T12_25565.
- 2-Methylpropanoyl-CoA => 2-Methylprop-2-enoyl-CoA. 2-Methylpropanoyl-CoA + Acceptor <=> 2-Methylprop-2-enoyl-CoA + Reduced acceptor (R02661, EC 1.3.8.7). Catalysed by acyl-CoA dehydrogenase: O2T12_04120.
- 2-Methylprop-2-enoyl-CoA => (S)-3-Hydroxyisobutyryl-CoA. 2-Methylprop-2-enoyl-CoA + H2O <=> (S)-3-Hydroxyisobutyryl-CoA (R04224, EC 4.2.1.17). Catalysed by 3-hydroxyacyl-CoA dehydrogenase / enoyl-CoA hydratase / 3-hydroxybutyryl-CoA epimerase / enoyl-CoA isomerase: fadB.
- 3-Methylcrotonyl-CoA <=> 3-Hydroxyisovaleryl-CoA. 3-Hydroxyisovaleryl-CoA <=> 3-Methylcrotonyl-CoA + H2O (R04137, EC 4.2.1.17). Catalysed by 3-hydroxyacyl-CoA dehydrogenase / enoyl-CoA hydratase / 3-hydroxybutyryl-CoA epimerase / enoyl-CoA isomerase: fadB.
- Acetoacetate => Acetoacetyl-CoA. ATP + Acetoacetate + CoA <=> AMP + Diphosphate + Acetoacetyl-CoA (R01357, EC 6.2.1.16). Catalysed by acetoacetyl-CoA synthetase: O2T12_19545.
- L-Valine <=> 3-Methyl-2-oxobutanoic acid. L-Valine + 2-Oxoglutarate <=> 3-Methyl-2-oxobutanoic acid + L-Glutamate (R01214, EC 2.6.1.42). Catalysed by branched-chain amino acid aminotransferase: O2T12_23090.
- 2-Methyl-3-oxopropanoate => Propanoyl-CoA. 2-Methyl-3-oxopropanoate + CoA + NAD+ <=> Propanoyl-CoA + CO2 + NADH + H+ (R00922, EC 1.2.1.27). Catalysed by malonate-semialdehyde dehydrogenase (acetylating) / methylmalonate-semialdehyde dehydrogenase: O2T12_21335, O2T12_21595.
- L-Isoleucine <=> (S)-3-Methyl-2-oxopentanoic acid. L-Isoleucine + 2-Oxoglutarate <=> (S)-3-Methyl-2-oxopentanoic acid + L-Glutamate (R02199, EC 2.6.1.42). Catalysed by branched-chain amino acid aminotransferase: O2T12_23090.
